Pathway: Microbial metabolism in diverse environments - Stutzerimonas decontaminans (part 2 of 3)
KEGG pathway pstu01120
Organism: Stutzerimonas decontaminans (Prokaryotes > Bacteria > other Gammaproteobacteria > Stutzerimonas)
The steps and any description are KEGG's general ones. This genome's genes are matched to them by orthology.

Formaldehyde assimilation, serine pathway (module M00346, partly present):
1) Glycine <=> L-Serine. 5,10-Methylenetetrahydrofolate + Glycine + H2O <=> Tetrahydrofolate + L-Serine (R00945, EC 2.1.2.1). Catalysed by glycine hydroxymethyltransferase: glyA (UIB01_04175).
2) L-Serine <=> Hydroxypyruvate. Reaction R00588. No gene is listed for this step.
3) Hydroxypyruvate <=> D-Glycerate. D-Glycerate + NAD+ <=> Hydroxypyruvate + NADH + H+ (R01388, EC 1.1.1.29, 1.1.1.81). Catalysed by glycerate dehydrogenase: UIB01_05050; glyoxylate/hydroxypyruvate reductase: UIB01_14105.
4) D-Glycerate <=> 2-Phospho-D-glycerate. D-Glycerate + ATP <=> 2-Phospho-D-glycerate + ADP (R08572, EC 2.7.1.165). Catalysed by glycerate 2-kinase: UIB01_05490.
5) 2-Phospho-D-glycerate <=> Phosphoenolpyruvate. 2-Phospho-D-glycerate <=> Phosphoenolpyruvate + H2O (R00658, EC 4.2.1.11). Catalysed by enolase 1/2/3: eno (UIB01_14270).
6) Phosphoenolpyruvate <=> Oxaloacetate. Reaction R00345 (UIB01_07310), as in step 3 of module M00173.
7) Oxaloacetate <=> (S)-Malate. Reaction R00342. No gene is listed for this step.
8) (S)-Malate <=> L-Malyl-CoA. Reaction R01256. No gene is listed for this step.
9) L-Malyl-CoA <=> Glyoxylate. Reaction R00473. No gene is listed for this step.
10) Glyoxylate <=> Glycine. Reaction R00588. No gene is listed for this step.

Dimethylsulfoniopropionate (DMSP) degradation, cleavage pathway, DMSP => acetyl-CoA (module M00991, partly present):
1) S,S-Dimethyl-beta-propiothetin <=> Dimethyl sulfide + 3-Hydroxypropanoate. Reaction R13452. No gene is listed for this step.
2) 3-Hydroxypropanoate <=> 3-Oxopropanoate (R13457). Catalysed by 3-hydroxypropionate dehydrogenase: UIB01_19140.
3) 3-Oxopropanoate <=> Acetyl-CoA. 3-Oxopropanoate + CoA + NAD+ <=> Acetyl-CoA + CO2 + NADH + H+ (R00705, EC 1.2.1.18, 1.2.1.27). Catalysed by malonate-semialdehyde dehydrogenase (acetylating) / methylmalonate-semialdehyde dehydrogenase: UIB01_12380, UIB01_19135. Alternatively: 3-Oxopropanoate + CoA + NADP+ <=> Acetyl-CoA + CO2 + NADPH + H+ (R00706, EC 1.2.1.18). Catalysed by malonate-semialdehyde dehydrogenase (acetylating) / methylmalonate-semialdehyde dehydrogenase: UIB01_12380, UIB01_19135.

Dimethylsulfoniopropionate (DMSP) degradation, demethylation pathway, DMSP => methanethiol (module M00990, partly present):
1) S,S-Dimethyl-beta-propiothetin <=> 3-(Methylthio)propanoate. Reaction R10333. No gene is listed for this step.
2) 3-(Methylthio)propanoate <=> 3-(Methylthio)propanoyl-CoA. ATP + 3-(Methylthio)propanoate + CoA <=> AMP + Diphosphate + 3-(Methylthio)propanoyl-CoA (R10820, EC 6.2.1.44). Catalysed by 3-(methylthio)propionyl---CoA ligase: UIB01_12415.
3) 3-(Methylthio)propanoyl-CoA <=> 3-(Methylthio)acryloyl-CoA. 3-(Methylthio)propanoyl-CoA + Acceptor <=> 3-(Methylthio)acryloyl-CoA + Reduced acceptor (R11130, EC 1.3.99.41). Catalysed by 3-(methylsulfanyl)propanoyl-CoA dehydrogenase: UIB01_01955, UIB01_01965.
4) 3-(Methylthio)acryloyl-CoA <=> Methanethiol + Acetaldehyde. Reaction R10936. No gene is listed for this step.

Further reactions:
  Acetyl-CoA <=> Malonyl-CoA. ATP + Acetyl-CoA + HCO3- <=> ADP + Orthophosphate + Malonyl-CoA (R00742, EC 6.4.1.2). Catalysed by acetyl-CoA carboxylase, biotin carboxylase subunit: UIB01_16880; acetyl-CoA carboxylase carboxyl transferase subunit alpha: UIB01_14290; acetyl-CoA carboxylase carboxyl transferase subunit beta: UIB01_13120; acetyl-CoA carboxylase biotin carboxyl carrier protein: UIB01_16875.
  3-Hydroxypropionyl-CoA <=> Propenoyl-CoA. 3-Hydroxypropionyl-CoA <=> Propenoyl-CoA + H2O (R03045, EC 4.2.1.17). Catalysed by enoyl-CoA hydratase: UIB01_12385; 3-hydroxyacyl-CoA dehydrogenase / enoyl-CoA hydratase / 3-hydroxybutyryl-CoA epimerase / enoyl-CoA isomerase: fadB.
  Propenoyl-CoA <=> Propanoyl-CoA. Propanoyl-CoA + NADP+ <=> Propenoyl-CoA + NADPH + H+ (R00919, EC 1.3.1.-). Catalysed by acrylyl-CoA reductase (NADPH): UIB01_10785.
  Acetoacetyl-CoA <=> (R)-3-Hydroxybutanoyl-CoA. (R)-3-Hydroxybutanoyl-CoA + NADP+ <=> Acetoacetyl-CoA + NADPH + H+ (R01977, EC 1.1.1.36). Catalysed by acetoacetyl-CoA reductase: UIB01_20545.
  (R)-3-Hydroxybutanoyl-CoA <=> Crotonoyl-CoA. (R)-3-Hydroxybutanoyl-CoA <=> Crotonoyl-CoA + H2O (R03027, EC 4.2.1.55). Catalysed by 3-hydroxybutyryl-CoA dehydratase: UIB01_06220.
  Oxaloacetate + Acetyl-CoA <=> Citrate. Citrate + CoA <=> Acetyl-CoA + H2O + Oxaloacetate (R00351, EC 2.3.3.1, 2.3.3.5). Catalysed by citrate synthase: gltA (UIB01_12685); 2-methylcitrate synthase: UIB01_11795.
  Isocitrate <=> Oxalosuccinate. Isocitrate + NADP+ <=> Oxalosuccinate + NADPH + H+ (R01899, EC 1.1.1.42). Catalysed by isocitrate dehydrogenase: UIB01_10470, UIB01_10475.
  Oxalosuccinate <=> 2-Oxoglutarate. Oxalosuccinate <=> 2-Oxoglutarate + CO2 (R00268, EC 1.1.1.42). Catalysed by isocitrate dehydrogenase: UIB01_10470, UIB01_10475.
  2-Oxoglutarate <=> L-Glutamate. L-Glutamate + NADP+ + H2O <=> 2-Oxoglutarate + Ammonia + NADPH + H+ (R00248, EC 1.4.1.13, 1.4.1.4). Catalysed by glutamate dehydrogenase (NADP+): UIB01_04145; glutamate synthase (NADPH) large chain: gltB (UIB01_18775); glutamate synthase (NADPH) small chain: UIB01_18770.
  5-Carboxy-2-pentenoyl-CoA <=> (3S)-3-Hydroxyadipyl-CoA. 5-Carboxy-2-pentenoyl-CoA + H2O <=> (3S)-3-Hydroxyadipyl-CoA (R06942, EC 4.2.1.17). Catalysed by enoyl-CoA hydratase: UIB01_12385; 3-hydroxyacyl-CoA dehydrogenase / enoyl-CoA hydratase / 3-hydroxybutyryl-CoA epimerase / enoyl-CoA isomerase: fadB.
  (3S)-3-Hydroxyadipyl-CoA <=> 3-Oxoadipyl-CoA. (3S)-3-Hydroxyadipyl-CoA + NAD+ <=> 3-Oxoadipyl-CoA + NADH + H+ (R06941, EC 1.1.1.157, 1.1.1.35). Catalysed by 3-hydroxybutyryl-CoA dehydrogenase: UIB01_19230; 3-hydroxyacyl-CoA dehydrogenase / enoyl-CoA hydratase / 3-hydroxybutyryl-CoA epimerase / enoyl-CoA isomerase: fadB.
  3-Oxoadipyl-CoA <=> Succinyl-CoA. Succinyl-CoA + Acetyl-CoA <=> CoA + 3-Oxoadipyl-CoA (R00829, EC 2.3.1.16, 2.3.1.174). Catalysed by acetyl-CoA acyltransferase: UIB01_08695, fadA; 3-oxoadipyl-CoA thiolase: UIB01_15885.
  Coenzyme M 7-mercaptoheptanoylthreonine-phosphate heterodisulfide <=> Coenzyme B + Coenzyme M. Coenzyme B + Coenzyme M + 2 Reduced ferredoxin + 2 CO2 + 2 H+ <=> Coenzyme M 7-mercaptoheptanoylthreonine-phosphate heterodisulfide + 2 Oxidized ferredoxin + 2 Formate (R11944, EC 1.8.98.6). Catalysed by formate dehydrogenase (coenzyme F420) alpha subunit: UIB01_19765.
  Acetate <=> Acetyl-CoA. ATP + Acetate + CoA <=> AMP + Diphosphate + Acetyl-CoA (R00235, EC 6.2.1.1). Catalysed by acetyl-CoA synthetase: UIB01_13445.
  10-Formyltetrahydrofolate <=> 5,10-Methenyltetrahydrofolate. 5,10-Methenyltetrahydrofolate + H2O <=> 10-Formyltetrahydrofolate + H+ (R01655, EC 3.5.4.9). Catalysed by methylenetetrahydrofolate dehydrogenase (NADP+) / methenyltetrahydrofolate cyclohydrolase: UIB01_11700.
  5,10-Methenyltetrahydrofolate <=> 5,10-Methylenetetrahydrofolate. 5,10-Methylenetetrahydrofolate + NADP+ <=> 5,10-Methenyltetrahydrofolate + NADPH (R01220, EC 1.5.1.5). Catalysed by methylenetetrahydrofolate dehydrogenase (NADP+) / methenyltetrahydrofolate cyclohydrolase: UIB01_11700.
  5,10-Methylenetetrahydrofolate <=> 5-Methyltetrahydrofolate. 5-Methyltetrahydrofolate + NAD+ <=> 5,10-Methylenetetrahydrofolate + NADH + H+ (R07168, EC 1.5.1.54). Catalysed by methylenetetrahydrofolate reductase (NADH): UIB01_01555.
  Pseudooxynicotine <=> 3-Succinoylpyridine. Pseudooxynicotine + H2O <=> 3-Succinoylpyridine + Methylamine (R11178). Catalysed by nicotine oxidoreductase: UIB01_18630.
  D-Fructose 6-phosphate <=> D-Fructose 1,6-bisphosphate. ATP + D-Fructose 6-phosphate <=> ADP + D-Fructose 1,6-bisphosphate (R00756, EC 2.7.1.11). Catalysed by 6-phosphofructokinase 2: UIB01_09210.
  Oxaloacetate <=> Phosphoenolpyruvate. ATP + Oxaloacetate <=> ADP + Phosphoenolpyruvate + CO2 (R00341, EC 4.1.1.49). Catalysed by phosphoenolpyruvate carboxykinase (ATP): UIB01_20235.
  (S)-Malate <=> Pyruvate + CO2. (S)-Malate + NADP+ <=> Pyruvate + CO2 + NADPH + H+ (R00216, EC 1.1.1.40). Catalysed by malate dehydrogenase (oxaloacetate-decarboxylating)(NADP+): UIB01_18825.
  Nitrite <=> Ammonia. Ammonia + 3 NADP+ + 2 H2O <=> Nitrite + 3 NADPH + 3 H+ (R00789, EC 1.7.1.4). Catalysed by nitrite reductase [NAD(P)H] small subunit: UIB01_09185.
  Thiosulfate <=> Tetrathionate. 2 Thiosulfate + 2 Ferricytochrome c <=> Tetrathionate + 2 Ferrocytochrome c (R00029, EC 1.8.2.2). Catalysed by thiosulfate dehydrogenase: UIB01_06740, UIB01_10055.
  Thiosulfate <=> Sulfate. Thiosulfate + 5 H2O + 8 Ferricytochrome c <=> 2 Sulfate + 8 Ferrocytochrome c + 10 H+ (R10151). Catalysed by sulfur-oxidizing protein SoxY: UIB01_10635.
  Salicylate <=> 2,5-Dihydroxybenzoate. Salicylate + NADH + Oxygen + H+ <=> 2,5-Dihydroxybenzoate + NAD+ + H2O (R07709, EC 1.14.13.172). Catalysed by naphthalene 1,2-dioxygenase ferredoxin component: UIB01_22620; naphthalene 1,2-dioxygenase ferredoxin reductase component: UIB01_22615.
  Salicylate <=> 2,5-Dihydroxybenzoate. Salicylate + NADPH + Oxygen + H+ <=> 2,5-Dihydroxybenzoate + NADP+ + H2O (R07710, EC 1.14.13.172). Catalysed by naphthalene 1,2-dioxygenase ferredoxin component: UIB01_22620; naphthalene 1,2-dioxygenase ferredoxin reductase component: UIB01_22615.
  Acetaldehyde <=> Acetate. Acetaldehyde + NAD+ + H2O <=> Acetate + NADH + H+ (R00710, EC 1.2.1.3). Catalysed by alcohol / (R,R)-butanediol / aldehyde dehydrogenase: UIB01_02205.
  Acetaldehyde <=> Acetate. Acetaldehyde + NADP+ + H2O <=> Acetate + NADPH + H+ (R00711, EC 1.2.1.-). Catalysed by aldehyde dehydrogenase: UIB01_02830, UIB01_10075, UIB01_11590.
  Glycolaldehyde <=> Glycolate. Glycolaldehyde + NAD+ + H2O <=> Glycolate + NADH + H+ (R01333, EC 1.2.1.21). Catalysed by lactaldehyde dehydrogenase / glycolaldehyde dehydrogenase: UIB01_10100.
  Glycolate <=> Glyoxylate. Glycolate + NADP+ <=> Glyoxylate + NADPH + H+ (R00465, EC 1.1.1.79). Catalysed by glyoxylate/hydroxypyruvate reductase: UIB01_14105.
  Glycolate <=> Glyoxylate. Glycolate + Oxygen <=> Glyoxylate + Hydrogen peroxide (R00475, EC 1.1.3.15). Catalysed by glycolate dehydrogenase FAD-linked subunit: UIB01_19445; glycolate dehydrogenase FAD-binding subunit: glcE (UIB01_19440); glycolate dehydrogenase iron-sulfur subunit: glcF (UIB01_19435).
  Glycolate <=> Glyoxylate. Glycolate + Acceptor <=> Glyoxylate + Reduced acceptor (R00476, EC 1.1.99.14). Catalysed by glycolate dehydrogenase FAD-linked subunit: UIB01_19445; glycolate dehydrogenase FAD-binding subunit: glcE; glycolate dehydrogenase iron-sulfur subunit: glcF.
  Glycolate <=> Glyoxylate. Glycolate + NAD+ <=> Glyoxylate + NADH + H+ (R00717, EC 1.1.1.29). Catalysed by glycerate dehydrogenase: UIB01_05050.
  Succinate <=> Succinyl-CoA. Succinyl-CoA + Acetate <=> Acetyl-CoA + Succinate (R10343, EC 2.8.3.18). Catalysed by succinyl-CoA:acetate CoA-transferase: UIB01_02460, UIB01_06975.
  Fumarate + Acetoacetate <=> 4-Fumarylacetoacetate. Acetoacetate + Fumarate <=> 4-Fumarylacetoacetate + H2O (R01364, EC 3.7.1.2). Catalysed by fumarylacetoacetate (FAA) hydrolase: UIB01_03770.
  (S)-Malate <=> Glyoxylate. (S)-Malate + CoA <=> Acetyl-CoA + H2O + Glyoxylate (R00472, EC 2.3.3.9). Catalysed by malate synthase: UIB01_01750, UIB01_19425.
  Pyruvate <=> Phosphoenolpyruvate. ATP + Pyruvate <=> ADP + Phosphoenolpyruvate (R00200, EC 2.7.1.40). Catalysed by pyruvate kinase: UIB01_05485, UIB01_10115, UIB01_16410.
  Pyruvate <=> Acetyl-CoA. Pyruvate + CoA + NAD+ <=> Acetyl-CoA + CO2 + NADH + H+ (R00209, EC 1.2.1.104). Catalysed by pyruvate dehydrogenase E1 component subunit beta: UIB01_11350; pyruvate dehydrogenase E1 component: aceE (UIB01_01990); dihydrolipoyl dehydrogenase: UIB01_12650; pyruvate dehydrogenase E2 component (dihydrolipoyllysine-residue acetyltransferase): UIB01_01985, UIB01_11345.
  Succinate semialdehyde <=> Succinate. Succinate semialdehyde + NAD+ + H2O <=> Succinate + NADH + H+ (R00713, EC 1.2.1.16). Catalysed by succinate-semialdehyde dehydrogenase / glutarate-semialdehyde dehydrogenase: gabD.
  Succinate semialdehyde <=> Succinate. Succinate semialdehyde + NADP+ + H2O <=> Succinate + NADPH + H+ (R00714, EC 1.2.1.16, 1.2.1.79). Catalysed by succinate-semialdehyde dehydrogenase / glutarate-semialdehyde dehydrogenase: gabD.
  (S)-3-Hydroxybutanoyl-CoA <=> Acetoacetyl-CoA. (S)-3-Hydroxybutanoyl-CoA + NADP+ <=> Acetoacetyl-CoA + NADPH + H+ (R01976, EC 1.1.1.157). Catalysed by 3-hydroxybutyryl-CoA dehydrogenase: UIB01_19230.
  4-Methylcatechol <=> 3-Methyl-cis,cis-hexadienedioate. 4-Methylcatechol + Oxygen <=> 3-Methyl-cis,cis-hexadienedioate (R05299, EC 1.13.11.1). Catalysed by catechol 1,2-dioxygenase: UIB01_13610.
  3-Methyl-cis,cis-hexadienedioate <=> 3-Methylmuconolactone (R09229, EC 5.5.1.1). Catalysed by muconate cycloisomerase: UIB01_13620.
  L-Glutamate <=> L-Glutamine. 2 L-Glutamate + NADP+ <=> L-Glutamine + 2-Oxoglutarate + NADPH + H+ (R00114, EC 1.4.1.13). Catalysed by glutamate synthase (NADPH) large chain: gltB; glutamate synthase (NADPH) small chain: UIB01_18770.
  L-Glutamate <=> 2-Oxoglutarate. L-Glutamate + NAD+ + H2O <=> 2-Oxoglutarate + Ammonia + NADH + H+ (R00243, EC 1.4.1.2). Catalysed by glutamate dehydrogenase: UIB01_09260.
  2-Oxoglutarate <=> Succinyl-CoA. 2-Oxoglutarate + CoA + NAD+ <=> Succinyl-CoA + CO2 + NADH + H+ (R08549, EC 1.2.1.105). Catalysed by 2-oxoglutarate dehydrogenase E1 component: UIB01_12660; dihydrolipoyl dehydrogenase: UIB01_12650; 2-oxoglutarate dehydrogenase E2 component (dihydrolipoamide succinyltransferase): UIB01_12655.
  4-Aminobutanoate <=> Succinate semialdehyde. 4-Aminobutanoate + 2-Oxoglutarate <=> Succinate semialdehyde + L-Glutamate (R01648, EC 2.6.1.19). Catalysed by 5-aminovalerate/4-aminobutyrate aminotransferase: UIB01_18475.
  L-Glutamate <=> L-Glutamyl-tRNA(Glu). tRNA(Glu) + L-Glutamate + ATP <=> L-Glutamyl-tRNA(Glu) + Diphosphate + AMP (R05578, EC 6.1.1.17). Catalysed by glutamyl-tRNA synthetase: UIB01_06055.
  L-Glutamyl-tRNA(Glu) <=> (S)-4-Amino-5-oxopentanoate. L-Glutamyl-tRNA(Glu) + NADPH + H+ <=> (S)-4-Amino-5-oxopentanoate + tRNA(Glu) + NADP+ (R04109, EC 1.2.1.70). Catalysed by glutamyl-tRNA reductase: UIB01_05165.
  (S)-4-Amino-5-oxopentanoate <=> 5-Aminolevulinate. 5-Aminolevulinate <=> (S)-4-Amino-5-oxopentanoate (R02272, EC 5.4.3.8). Catalysed by glutamate-1-semialdehyde 2,1-aminomutase: UIB01_02430.
  5-Aminolevulinate <=> Porphobilinogen. 2 5-Aminolevulinate <=> Porphobilinogen + 2 H2O (R00036, EC 4.2.1.24). Catalysed by porphobilinogen synthase: UIB01_18890.
  Porphobilinogen <=> Hydroxymethylbilane. 4 Porphobilinogen + H2O <=> Hydroxymethylbilane + 4 Ammonia (R00084, EC 2.5.1.61). Catalysed by hydroxymethylbilane synthase: UIB01_18965.
  Hydroxymethylbilane <=> Uroporphyrinogen III. Hydroxymethylbilane <=> Uroporphyrinogen III + H2O (R03165, EC 4.2.1.75). Catalysed by uroporphyrinogen-III synthase: UIB01_18960.
  Uroporphyrinogen III <=> Precorrin 2. 2 S-Adenosyl-L-methionine + Uroporphyrinogen III <=> 2 S-Adenosyl-L-homocysteine + Precorrin 2 (R03194, EC 2.1.1.107). Catalysed by uroporphyrin-III C-methyltransferase / precorrin-2 dehydrogenase / sirohydrochlorin ferrochelatase: UIB01_10540; uroporphyrin-III C-methyltransferase: UIB01_03580, UIB01_09175; uroporphyrin-III C-methyltransferase: UIB01_18955.
  Precorrin 2 <=> Sirohydrochlorin. Precorrin 2 + NAD+ <=> Sirohydrochlorin + NADH + H+ (R03947, EC 1.3.1.76). Catalysed by uroporphyrin-III C-methyltransferase / precorrin-2 dehydrogenase / sirohydrochlorin ferrochelatase: UIB01_10540.
  Isocitrate <=> Glyoxylate. Isocitrate <=> Succinate + Glyoxylate (R00479, EC 4.1.3.1). Catalysed by isocitrate/methylisocitrate lyase: UIB01_10425.
  3-Phospho-D-glycerate <=> 3-Phosphonooxypyruvate. 3-Phospho-D-glycerate + NAD+ <=> 3-Phosphonooxypyruvate + NADH + H+ (R01513, EC 1.1.1.95). Catalysed by D-3-phosphoglycerate dehydrogenase / 2-oxoglutarate reductase: UIB01_19605.
  D-Glyceraldehyde 3-phosphate <=> 3-Phospho-D-glycerate. D-Glyceraldehyde 3-phosphate + NADP+ + H2O <=> 3-Phospho-D-glycerate + NADPH + H+ (R01058, EC 1.2.1.9). Catalysed by glyceraldehyde-3-phosphate dehydrogenase (NADP+): UIB01_17760.
  D-Ribose 5-phosphate <=> 5-Phospho-alpha-D-ribose 1-diphosphate. ATP + D-Ribose 5-phosphate <=> AMP + 5-Phospho-alpha-D-ribose 1-diphosphate (R01049, EC 2.7.6.1). Catalysed by ribose-phosphate pyrophosphokinase: UIB01_03705, UIB01_05135, UIB01_11370.
  Glutaconyl-1-CoA <=> Crotonoyl-CoA. Glutaconyl-1-CoA <=> Crotonoyl-CoA + CO2 (R03028, EC 1.3.8.6, 7.2.4.5). Catalysed by carboxybiotin decarboxylase: UIB01_15160.
  L-Serine <=> O-Acetyl-L-serine. L-Serine + Acetyl-CoA <=> O-Acetyl-L-serine + CoA (R00586, EC 2.3.1.30). Catalysed by serine O-acetyltransferase: UIB01_05820, UIB01_05910.
  Hydrogen sulfide + O-Acetyl-L-serine <=> Acetate + L-Cysteine. O-Acetyl-L-serine + Hydrogen sulfide <=> L-Cysteine + Acetate (R00897, EC 2.5.1.47). Catalysed by cysteine synthase: UIB01_08830.
  L-Serine <=> 5,10-Methylenetetrahydromethanopterin. L-Serine + 5,6,7,8-Tetrahydromethanopterin <=> 5,10-Methylenetetrahydromethanopterin + Glycine + H2O (R09099, EC 2.1.2.1). Catalysed by glycine hydroxymethyltransferase: glyA.
  2-Phospho-D-glycerate <=> 3-Phospho-D-glycerate (R01518, EC 5.4.2.12). Catalysed by 2,3-bisphosphoglycerate-independent phosphoglycerate mutase: UIB01_00825.
  alpha-D-Glucose 6-phosphate <=> beta-D-Fructose 6-phosphate (R02740, EC 5.3.1.9). Catalysed by glucose-6-phosphate isomerase: UIB01_17015.
  Toluate <=> cis-1,2-Dihydroxy-4-methylcyclohexa-3,5-diene-1-carboxylate. Toluate + Oxygen + NADPH + H+ <=> cis-1,2-Dihydroxy-4-methylcyclohexa-3,5-diene-1-carboxylate + NADP+ (R05291, EC 1.14.12.-). Catalysed by benzoate/toluate 1,2-dioxygenase subunit alpha: UIB01_13645; benzoate/toluate 1,2-dioxygenase subunit beta: UIB01_13640; benzoate/toluate 1,2-dioxygenase reductase component: UIB01_13635.
  cis-1,2-Dihydroxy-4-methylcyclohexa-3,5-diene-1-carboxylate <=> 4-Methylcatechol. cis-1,2-Dihydroxy-4-methylcyclohexa-3,5-diene-1-carboxylate + NADP+ <=> 4-Methylcatechol + CO2 + NADPH + H+ (R05293, EC 1.3.1.67). Catalysed by dihydroxycyclohexadiene carboxylate dehydrogenase: benD.
  Homogentisate <=> 4-Maleylacetoacetate. Homogentisate + Oxygen <=> 4-Maleylacetoacetate (R02519, EC 1.13.11.5). Catalysed by homogentisate 1,2-dioxygenase: UIB01_03765.
  4-Maleylacetoacetate <=> 4-Fumarylacetoacetate (R03181, EC 5.2.1.2). Catalysed by maleylacetoacetate isomerase: UIB01_03775.
  4-Hydroxybenzoate <=> Phenol. 4-Hydroxybenzoate <=> Phenol + CO2 (R01238, EC 4.1.1.61). Catalysed by flavin prenyltransferase: UIB01_02840.
  Formate <=> CO2. Formate + NAD+ <=> H+ + CO2 + NADH (R00519, EC 1.17.1.9). Catalysed by formate dehydrogenase major subunit: UIB01_11120, UIB01_11125, UIB01_20960, UIB01_20965; formate dehydrogenase iron-sulfur subunit: UIB01_11130, UIB01_20970; formate dehydrogenase subunit gamma: UIB01_11135, UIB01_20975.
  Formate <=> CO2. Formate + Coenzyme F420 <=> CO2 + Reduced coenzyme F420 (R10797, EC 1.17.98.3). Catalysed by formate dehydrogenase (coenzyme F420) alpha subunit: UIB01_19765.
  4-Hydroxybenzoate <=> 4-Hydroxybenzoyl-CoA. 4-Hydroxybenzoyl-CoA + H2O <=> 4-Hydroxybenzoate + CoA (R01301, EC 3.1.2.23). Catalysed by 4-hydroxybenzoyl-CoA thioesterase: UIB01_06925.
  Benzoate <=> (1R,6S)-1,6-Dihydroxycyclohexa-2,4-diene-1-carboxylate. Benzoate + NADPH + H+ + Oxygen <=> (1R,6S)-1,6-Dihydroxycyclohexa-2,4-diene-1-carboxylate + NADP+ (R05622, EC 1.14.12.10). Catalysed by benzoate/toluate 1,2-dioxygenase subunit alpha: UIB01_13645; benzoate/toluate 1,2-dioxygenase subunit beta: UIB01_13640; benzoate/toluate 1,2-dioxygenase reductase component: UIB01_13635.
  2,3-Dihydroxytoluene <=> 2-Hydroxy-6-keto-2,4-heptadienoate. 2,3-Dihydroxytoluene + Oxygen <=> 2-Hydroxy-6-keto-2,4-heptadienoate (R04089, EC 1.13.11.2). Catalysed by catechol 2,3-dioxygenase: UIB01_22725.
  S-(Hydroxymethyl)glutathione <=> S-Formylglutathione. S-(Hydroxymethyl)glutathione + NAD+ <=> S-Formylglutathione + NADH + H+ (R06983, EC 1.1.1.284). Catalysed by S-(hydroxymethyl)glutathione dehydrogenase / alcohol dehydrogenase: UIB01_14240.
  S-Formylglutathione <=> Formate. S-Formylglutathione + H2O <=> Formate + Glutathione (R00527, EC 3.1.2.12). Catalysed by S-formylglutathione hydrolase: UIB01_14235.
  Coenzyme F420 <=> Reduced coenzyme F420. Coenzyme F420 + Hydrogen <=> Reduced coenzyme F420 (R03025, EC 1.12.98.1). Catalysed by coenzyme F420 hydrogenase subunit beta: UIB01_08725.
  Salicylate <=> Catechol. Salicylate + Oxygen + NADH + H+ <=> Catechol + CO2 + NAD+ + H2O (R00818, EC 1.14.13.1). Catalysed by salicylate hydroxylase: UIB01_22720.
  D-Gluconic acid <=> 2-Keto-D-gluconic acid. D-Gluconic acid + FAD <=> 2-Keto-D-gluconic acid + FADH2 (R01741, EC 1.1.99.3). Catalysed by gluconate 2-dehydrogenase (acceptor) , cytochrome c subunit: UIB01_10060.
  L-Aspartate 4-semialdehyde <=> (2S,4S)-4-Hydroxy-2,3,4,5-tetrahydrodipicolinate. L-Aspartate 4-semialdehyde + Pyruvate <=> (2S,4S)-4-Hydroxy-2,3,4,5-tetrahydrodipicolinate + H2O (R10147, EC 4.3.3.7). Catalysed by 4-hydroxy-tetrahydrodipicolinate synthase: UIB01_07010.
  Ectoine <=> 5-Hydroxyectoine. Ectoine + 2-Oxoglutarate + Oxygen <=> 5-Hydroxyectoine + Succinate + CO2 (R08050, EC 1.14.11.55). Catalysed by ectoine hydroxylase: UIB01_20905.
  Pimeloyl-CoA <=> 6-Carboxyhex-2-enoyl-CoA. Pimeloyl-CoA + NAD+ <=> 6-Carboxyhex-2-enoyl-CoA + NADH + H+ (R05311, EC 1.3.1.62). Catalysed by pimeloyl-CoA dehydrogenase large subunit: UIB01_21565; pimeloyl-CoA dehydrogenase small subunit: UIB01_21560.
  3-Hydroxypimeloyl-CoA <=> 3-Oxopimeloyl-CoA. 3-Hydroxypimeloyl-CoA + NAD+ <=> 3-Oxopimeloyl-CoA + NADH + H+ (R05305, EC 1.1.1.35). Catalysed by 3-hydroxyacyl-CoA dehydrogenase / enoyl-CoA hydratase / 3-hydroxybutyryl-CoA epimerase / enoyl-CoA isomerase: fadB; 3-hydroxyacyl-CoA dehydrogenase: UIB01_21570.
  3-Oxopimeloyl-CoA <=> Glutaryl-CoA. 3-Oxopimeloyl-CoA + CoA <=> Glutaryl-CoA + Acetyl-CoA (R05586, EC 2.3.1.16). Catalysed by acetyl-CoA acyltransferase: UIB01_08695, fadA.
  Xanthine <=> Urate. Xanthine + NAD+ + H2O <=> Urate + NADH + H+ (R02103, EC 1.17.1.4). Catalysed by xanthine dehydrogenase YagR molybdenum-binding subunit: UIB01_04105; xanthine dehydrogenase YagS FAD-binding subunit: UIB01_04100; xanthine dehydrogenase small subunit: UIB01_05625; xanthine dehydrogenase large subunit: UIB01_05620; xanthine dehydrogenase YagT iron-sulfur-binding subunit: UIB01_04095.
  5-Hydroxyisourate <=> 5-Hydroxy-2-oxo-4-ureido-2,5-dihydro-1H-imidazole-5-carboxylate. 5-Hydroxyisourate + H2O <=> 5-Hydroxy-2-oxo-4-ureido-2,5-dihydro-1H-imidazole-5-carboxylate (R06601, EC 3.5.2.17). Catalysed by 5-hydroxyisourate hydrolase: UIB01_05515, UIB01_05590.
  (S)-Allantoin <=> Allantoate. (S)-Allantoin + H2O <=> Allantoate (R02425, EC 3.5.2.5). Catalysed by allantoinase: UIB01_05585.
  Allantoate <=> (S)-Ureidoglycolate + Urea. Allantoate + H2O <=> (S)-Ureidoglycolate + Urea (R02422, EC 3.5.3.4). Catalysed by allantoicase: UIB01_05575.
  Urea <=> HCO3- + Ammonia. Urea + 2 H2O <=> HCO3- + 2 Ammonia (R13420, EC 3.5.1.5). Catalysed by urease subunit alpha: ureC (UIB01_02530); urease subunit beta: ureB (UIB01_02535); urease subunit gamma: ureA (UIB01_02545).
  Ammonia <=> L-Glutamine. ATP + L-Glutamate + Ammonia <=> ADP + Orthophosphate + L-Glutamine (R00253, EC 6.3.1.2). Catalysed by glutamine synthetase: UIB01_12025, glnA (UIB01_19900), UIB01_21815, UIB01_21825.
  Acrylic acid <=> Propenoyl-CoA. Acetyl-CoA + Acrylic acid <=> Acetate + Propenoyl-CoA (R05509, EC 2.8.3.12). Catalysed by glutaconate CoA-transferase, subunit A: UIB01_15895; glutaconate CoA-transferase, subunit B: UIB01_15890.
  Acrylic acid <=> Acrylamide. Acrylic acid + Ammonia <=> Acrylamide + H2O (R05551, EC 3.5.1.4). Catalysed by amidase: amiE (UIB01_14625).
  3'-Phosphoadenylyl sulfate <=> Adenylyl sulfate. 3'-Phosphoadenylyl sulfate + H2O <=> Adenylyl sulfate + Orthophosphate (R00508, EC 3.1.3.7). Catalysed by 3'(2'), 5'-bisphosphate nucleotidase: UIB01_20060.
  O-Succinyl-L-homoserine + Hydrogen sulfide <=> L-Homocysteine + Succinate (R01288, EC 2.5.1.-). Catalysed by O-succinylhomoserine sulfhydrylase: UIB01_13095.
  Hydrogen sulfide <=> Sulfite. Sulfite + 3 NADH + 3 H+ <=> Hydrogen sulfide + 3 NAD+ + 3 H2O (R10146). Catalysed by anaerobic sulfite reductase subunit B: UIB01_19755.
  Hydrogen sulfide <=> Polysulfide. n Hydrogen sulfide + n Quinone <=> Polysulfide + n Hydroquinone (R10152, EC 1.8.5.4). Catalysed by sulfide:quinone oxidoreductase: UIB01_08420.
  Thiosulfate <=> Sulfite. Thiosulfate + Cyanide ion <=> Sulfite + Thiocyanate (R01931, EC 2.8.1.1). Catalysed by thiosulfate/3-mercaptopyruvate sulfurtransferase: UIB01_02225, UIB01_15245; thiosulfate sulfurtransferase: UIB01_18565; thiosulfate sulfurtransferase: UIB01_13755.
  Carbamoyl phosphate <=> Ammonia + CO2. ATP + Ammonia + HCO3- <=> ADP + Carbamoyl phosphate + H2O (R00150, EC 2.7.2.2). Catalysed by carbamate kinase: UIB01_01340, UIB01_20600.
  D-Glucose 1-phosphate <=> UDP-glucose. UTP + D-Glucose 1-phosphate <=> Diphosphate + UDP-glucose (R00289, EC 2.7.7.9). Catalysed by UTP--glucose-1-phosphate uridylyltransferase: UIB01_11410.
  UDP-glucose <=> UDP-glucuronate. UDP-glucose + H2O + 2 NAD+ <=> UDP-glucuronate + 2 NADH + 2 H+ (R00286, EC 1.1.1.22). Catalysed by UDPglucose 6-dehydrogenase: UIB01_20245.
  O-Phospho-L-serine <=> L-Serine. O-Phospho-L-serine + H2O <=> L-Serine + Orthophosphate (R00582, EC 3.1.3.3). Catalysed by phosphoserine phosphatase: UIB01_02200; phosphoserine / homoserine phosphotransferase: thrH (UIB01_11830).
  (R)-Lactate <=> Pyruvate. (R)-Lactate + NAD+ <=> Pyruvate + NADH + H+ (R00704, EC 1.1.1.28). Catalysed by D-lactate dehydrogenase: UIB01_20760.
  Ethanol <=> Acetaldehyde. Ethanol + NADP+ <=> Acetaldehyde + NADPH + H+ (R00746, EC 1.1.1.2). Catalysed by alcohol dehydrogenase (NADP+): UIB01_05955.
  Ethanol <=> Acetaldehyde. Ethanol + NAD+ <=> Acetaldehyde + NADH + H+ (R00754, EC 1.1.1.1). Catalysed by S-(hydroxymethyl)glutathione dehydrogenase / alcohol dehydrogenase: UIB01_14240; alcohol dehydrogenase, propanol-preferring: UIB01_03815, UIB01_21940; alcohol / (R,R)-butanediol / aldehyde dehydrogenase: UIB01_02205.
  D-Fructose 1-phosphate <=> Glycerone phosphate. D-Fructose 1-phosphate <=> Glycerone phosphate + D-Glyceraldehyde (R02568, EC 4.1.2.13). Catalysed by fructose-bisphosphate aldolase, class II: UIB01_01660.
